Organism: Bacteroides fragilis YCH46
Category: Metabolite Pathway / Metabolic
Propagated by homology from SMP0000853

Description
The biosynthesis of glutathione starts with the introduction of L-glutamic acid through either a glutamate:sodium symporter, glutamate / aspartate : H+ symporter GltP or a glutamate / aspartate ABC transporter. Once in the cytoplasm, L-glutamice acid reacts with L-cysteine through an ATP glutamate-cysteine ligase resulting in gamma-glutamylcysteine. This compound reacts which Glycine through an ATP driven glutathione synthetase thus catabolizing Glutathione. This compound is metabolized through a spontaneous reaction with an oxidized glutaredoxin resulting in a reduced glutaredoxin and an oxidized glutathione. This compound is reduced by a NADPH glutathione reductase resulting in a glutathione. Glutathione can then be degraded into various different glutathione containing compounds by reacting with a napthalene or Bromobenzene-2,3-oxide through a glutathione S-transferase.

Pathway: Glutathione Metabolism (SMP0435139)